One subsystem of Path2Models BMID000000141721, a genome-scale metabolic model of Thermoanaerobacter sp. (strain X513): 2 reactions and 3 genes.
The model assigns no subsystems; reactions are grouped by the KEGG pathway of their KEGG reaction, so a group may be only a fragment of its pathway. Arrows are two-way because the pipeline did not curate directions.

reaction | equation | compartment | EC | gene rule | PMID
acetaldehyde:NAD+ oxidoreductase (CoA-acetylating) | H(+) + NADH(2-) + acetyl-CoA(4-) <=> CoA + acetaldehyde + NAD(+) | intracellular | 1.2.1.10 | Thet_2299 or MetaCyc_GHR1_1034_MONOMER or MetaCyc_GHR1_1060_MONOMER | -
4-Oxalocrotonate carboxy-lyase | H(+) + (3E)-2-oxohex-3-enedioate <=> CO(2) + 2-Hydroxy-2,4-pentadienoate | intracellular | 4.1.1.77 | - | -

Genes: Thet_2299, MetaCyc_GHR1_1034_MONOMER, MetaCyc_GHR1_1060_MONOMER

Subsystem: Dioxin degradation